One subsystem of 59750.5 (emmamglass/ProbioticsAndWomensHealth), a genome-scale metabolic model of Mycolicibacterium wolinskyi: 5 reactions and 17 genes.
The model file names no subsystems; reactions are grouped by the subsystem or pathway that their identifiers have in BiGG, VMH, KEGG or MetaCyc, so a group may be only a fragment of its pathway.
The model names genes by KEGG entries, such as lfc:LFE_1155. These are probably homologs, not this organism's own genes.

reaction | equation | compartment | EC | gene rule | PMID
3-Hydroxybutanoate:Nad+ Oxidoreductase, Glyoxysome | (R)-3-Hydroxybutanoate + NAD <=> Acetoacetate + NADH + H+ | cytosol | 1.1.1.30 | lfc:LFE_1155 or lap:ACP90_18590 or mgo:AFA91_10625 or sall:SAZ_09515 | -
Succinyl-Coa:Acetoacetate Coa-Transferase | Acetoacetate + Succinyl-CoA <=> Succinate + Acetoacetyl-CoA | cytosol | 2.8.3.5 | noi:FCL41_15830 or noi:FCL41_15835 or nsn:EXE58_06635 or msm:MSMEG_1898 or bfv:C628_06315 or mik:FOE78_03290 or mgo:AFA91_29425 | -
Hydroxymethylglutaryl Coa Synthase, Mitochondrial | H2O + Acetyl-CoA + Acetoacetyl-CoA => HMG-CoA + CoA + H+ | cytosol | 2.3.3.10, 4.1.3.5 | nou:Natoc_0757 or myn:MyAD_16180 | -
Hydroxymethylglutaryl Coenzyme A Lyase | HMG-CoA => Acetyl-CoA + Acetoacetate | cytosol | 4.1.3.4 | msm:MSMEG_2072 or mgo:AFA91_28930 or pei:H9L10_10980 | -
Acetoacetate Carboxy-Lyase (Acetone-Forming) | H+ + Acetoacetate => Acetone + CO2 | cytosol | 4.1.1.4 | cyj:Cyan7822_5322 | -

Subsystem: Synthesis and degradation of ketone bodies